Inorganic Ion Transport and Metabolism in an organism or community that the file does not name
Subsystem of SRR9275155.asm1 (Gibbons-Lab/2021_microbiome_course_data), a genome-scale metabolic model of an organism or community that the file does not name. It holds 60 reactions and 49 genes.
The model file names no subsystems; reactions are grouped by the subsystem or pathway that their identifiers have in BiGG, VMH, KEGG or MetaCyc, so a group may be only a fragment of its pathway.

1. Calcium / sodium antiporter (1:1) (CAt6pp)
   Calcium [cytosol] + Sodium [periplasm] ⇌ Calcium [periplasm] + Sodium [cytosol]
   Genes: k141_176_37
   Rhea 29255, 29256; MetaNetX MNXR96460

2. Copper (Cu+2) ABC transporter (periplasm) (CU2abcpp), EC 3.6.3.4
   ATP [cytosol] + Copper [cytosol] + H2O [cytosol] → ADP [cytosol] + Copper [periplasm] + H+ [cytosol] + Phosphate [cytosol]
   Genes: k141_111_59 or k141_44_20
   Rhea 10376, 10377; MetaNetX MNXR96950

3. 23dhbsz3  Fe III import (DHBSZ3FEtonex)
   2-3-dihydroxybenzoylserine trimer-Fe-III [extracellular space] + H+ [periplasm] → 2-3-dihydroxybenzoylserine trimer-Fe-III [periplasm] + H+ [cytosol]
   Genes: k141_146_7
   MetaNetX MNXR97373

4. 23dhbsz3 Fe III transport via ABC system periplasm (DHBSZ3FEabcpp)
   ATP [cytosol] + 2-3-dihydroxybenzoylserine trimer-Fe-III [periplasm] + H2O [cytosol] → ADP [cytosol] + 2-3-dihydroxybenzoylserine trimer-Fe-III [cytosol] + H+ [cytosol] + Phosphate [cytosol]
   Genes: k141_104_38 and k141_177_24 and k141_177_25
   MetaNetX MNXR97371

5. Fe3dhbzs3 Fe III reduction and offloading (FEDHBZS3R1)
   FADH2 + 2 2-3-dihydroxybenzoylserine trimer-Fe-III → 2 2-3-dihydroxybenzoylserine trimer + FAD + 2 Fe2+ + 4 H+  (cytosol)
   MetaNetX MNXR99539

6. 23DHBS polymer hydrolase (DHBZS3H)
   2-3-dihydroxybenzoylserine trimer + H2O → 2-3-dihydroxybenzoylserine dimer + 2,3-dihydroxybenzoylserine + H+  (cytosol)
   MetaNetX MNXR97376

7. 23DHBS polymer hydrolase (DHBZS2H)
   2-3-dihydroxybenzoylserine dimer + H2O → 2 2,3-dihydroxybenzoylserine + H+  (cytosol)
   MetaNetX MNXR97375

8. Iron (Fe+2) transport out via proton antiport (periplasm) (FE2t3pp)
   Fe2+ [cytosol] + H+ [periplasm] → Fe2+ [periplasm] + H+ [cytosol]
   Genes: k141_23_14
   Rhea 29439, 29440; MetaNetX MNXR99506

9. Iron (II) transport via ABC system (periplasm) (FE2abcpp)
   ATP [cytosol] + Fe2+ [periplasm] + H2O [cytosol] → ADP [cytosol] + Fe2+ [cytosol] + H+ [cytosol] + Phosphate [cytosol]
   Genes: k141_169_3
   MetaNetX MNXR99504

10. Iron (II) transport in via proton symport (periplasm) (FE2t2pp)
   Fe2+ [periplasm] + H+ [periplasm] → Fe2+ [cytosol] + H+ [cytosol]
   Genes: k141_139_71
   Rhea 29579, 29580; MetaNetX MNXR99501

11. Iron transport from ferric-dicitrate via ABC system (periplasm) (FE3DCITabcpp)
   ATP [cytosol] + Fe(III)dicitrate [periplasm] + H2O [cytosol] → ADP [cytosol] + 2 Citrate [cytosol] + Iron (Fe3+) [cytosol] + H+ [cytosol] + Phosphate [cytosol]
   Genes: k141_177_24 or (k141_104_38 and k141_177_24 and k141_177_25)
   MetaNetX MNXR99508

12. Iron (III) transport via ABC system (periplasm to cytoplasm) (FE3abcpp), EC 3.6.3.30
   ATP [cytosol] + Iron (Fe3+) [periplasm] + H2O [cytosol] → ADP [cytosol] + Iron (Fe3+) [cytosol] + H+ [cytosol] + Phosphate [cytosol]
   Genes: k141_103_11 or (k141_103_11 and k141_169_51)
   Rhea 12332, 12333; MetaNetX MNXR99525

13. Fe-enterobactin transport via ABC system (periplasm) (FEENTERabcpp), EC 3.6.3.34
   ATP [cytosol] + Fe-enterobactin [periplasm] + H2O [cytosol] → ADP [cytosol] + Fe-enterobactin [cytosol] + H+ [cytosol] + Phosphate [cytosol]
   Genes: (k141_104_38 and k141_177_24) or (k141_104_38 and k141_177_24 and k141_177_25)
   MetaNetX MNXR99546

14. Fe-enterobactin reduction (Fe(III)-unloading) (FEENTERR1)
   FADH2 + 2 Fe-enterobactin → 2 Enterochelin + FAD + 2 Fe2+ + 2 H+  (cytosol)
   MetaNetX MNXR99543

15. Enterochelin transport (secretion periplasm) (FEENTERtex)
   Enterochelin [periplasm] + H+ [periplasm] → Enterochelin [extracellular space] + H+ [cytosol]
   MetaNetX MNXR99548

16. Mercury (Hg+2) ABC transporter (periplasm) (HG2abcpp)
   ATP [cytosol] + H2O [cytosol] + Mercury charged 2 [cytosol] → ADP [cytosol] + H+ [cytosol] + Mercury charged 2 [periplasm] + Phosphate [cytosol]
   Genes: k141_44_20
   MetaNetX MNXR100623

17. Mercury (Hg+2) transport out via proton antiport (periplasm) (HG2t3pp)
   H+ [periplasm] + Mercury charged 2 [cytosol] → H+ [cytosol] + Mercury charged 2 [periplasm]
   Genes: k141_23_14
   MetaNetX MNXR100624

18. Magnesium (+2) transport in via diffusion (MG2tpp)
   Magnesium [periplasm] → Magnesium [cytosol]
   Genes: k141_139_29 or k141_73_66
   Rhea 29827, 29828; MetaNetX MNXR101507

19. Magnesium (Mg+2) ABC transporter (ubtake, periplasm) (MG2uabcpp), EC 3.6.3.2
   ATP [cytosol] + H2O [cytosol] + Magnesium [periplasm] → ADP [cytosol] + H+ [cytosol] + Magnesium [cytosol] + Phosphate [cytosol]
   Genes: k141_83_27 or (k141_17_58 and k141_73_66)
   Rhea 10260, 10261; MetaNetX MNXR101505

20. Molybdate transport via ABC system (periplasm) (MOBDabcpp), EC 3.6.3.29
   ATP [cytosol] + H2O [cytosol] + Molybdate [periplasm] → ADP [cytosol] + H+ [cytosol] + Molybdate [cytosol] + Phosphate [cytosol]
   Genes: k141_155_29 or k141_169_51 or (k141_39_5 and k141_50_84)
   Rhea 22020, 22021; MetaNetX MNXR101689

21. Sodium proton antiporter (H:NA is 2) (periplasm) (NAt3_2pp)
   2 H+ [periplasm] + Sodium [cytosol] → 2 H+ [cytosol] + Sodium [periplasm]
   Genes: k141_69_19
   Rhea 29251, 29252; MetaNetX MNXR101915

22. Sodium transport out via proton antiport (cytoplasm to periplasm) (NAt3pp)
   H+ [periplasm] + Sodium [cytosol] → H+ [cytosol] + Sodium [periplasm]
   Genes: k141_133_11 or k141_152_50 or k141_35_23
   Rhea 29419, 29420; MetaNetX MNXR101803

23. Ammonia reversible transport (periplasm) (NH4tpp)
   Ammonium [periplasm] ⇌ Ammonium [cytosol]
   Genes: k141_38_7 (can also be spontaneous)
   Rhea 28747, 28748; MetaNetX MNXR101950

24. O2 transport via diffusion (periplasm) (O2tpp)
   O2 [periplasm] ⇌ O2 [cytosol]
   Genes: none (spontaneous)
   MetaNetX MNXR102090

25. Phosphate reversible transport via symport (periplasm) (PIt2rpp)
   H+ [periplasm] + Phosphate [periplasm] → H+ [cytosol] + Phosphate [cytosol]
   Genes: k141_139_34
   Rhea 29939, 29940; MetaNetX MNXR102872

26. Phosphate export via facillated diffusion (periplasm) (PItpp)
   Phosphate [cytosol] → Phosphate [periplasm]
   Genes: k141_118_34

27. Phosphate transport via ABC system (uptake, periplasm) (PIuabcpp), EC 3.6.3.27
   ATP [cytosol] + H2O [cytosol] + Phosphate [periplasm] → ADP [cytosol] + H+ [cytosol] + 2 Phosphate [cytosol]
   Genes: k141_155_28 and k141_155_29 and k141_155_30
   Rhea 24440, 24441; MetaNetX MNXR102870

28. Salmochelin S4 Fe III transport via ABC system periplasm (SALCHS4FEabcpp)
   ATP [cytosol] + H2O [cytosol] + Salmochelin-S4-Fe-III [periplasm] → ADP [cytosol] + H+ [cytosol] + Phosphate [cytosol] + Salmochelin-S4-Fe-III [cytosol]
   Genes: (k141_104_38 and k141_177_24) or (k141_104_38 and k141_177_24 and k141_177_25)
   MetaNetX MNXR104256

29. Salmochelin S4 Fe III reduction Fe III unloading (SALCHS4FER1)
   FADH2 + 2 Salmochelin-S4-Fe-III → FAD + 2 Fe2+ + 4 H+ + 2 Salmochelin-S4  (cytosol)
   MetaNetX MNXR104253

30. Salmochelin S4 transport secretion periplasm (SALCHS4tex)
   H+ [periplasm] + Salmochelin-S4 [periplasm] → H+ [cytosol] + Salmochelin-S4 [extracellular space]
   MetaNetX MNXR104261

31. Selenite transport via diffusion, cytosol (SELTt)
   Selenite [extracellular space] ⇌ Selenite [cytosol]
   Rhea 34891, 34892; MetaNetX MNXR104325

32. Selenatenate transport via ABC system (periplasm) (SELabcpp)
   ATP [cytosol] + H2O [cytosol] + Selenate [periplasm] → ADP [cytosol] + H+ [cytosol] + Phosphate [cytosol] + Selenate [cytosol]
   Genes: k141_169_51 or k141_179_10

33. SELt
   Selenate [extracellular space] ⇌ Selenate [cytosol]

34. Selenate transport via proton symport (periplasm) (SELtpp)
   2 H+ [periplasm] + Selenate [periplasm] → 2 H+ [cytosol] + Selenate [cytosol]
   Genes: k141_169_51
   MetaNetX MNXR104328

35. Selenite ABC transporter (periplasm) (SLNTabcpp)
   ATP [cytosol] + H2O [cytosol] + Selenite [periplasm] → ADP [cytosol] + H+ [cytosol] + Phosphate [cytosol] + Selenite [cytosol]
   Genes: k141_169_51

36. Selenite transport via proton symport (periplasm) (SLNTtpp)
   H+ [periplasm] + Selenite [periplasm] → H+ [cytosol] + Selenite [cytosol]
   Genes: k141_169_51
   MetaNetX MNXR104445

37. Sulfate transport in via proton symport (periplasm to cytoplasm) (SO4t2pp)
   H+ [periplasm] + Sulfate [periplasm] → H+ [cytosol] + Sulfate [cytosol]
   Genes: k141_47_40
   Rhea 28574, 28575; MetaNetX MNXR104466

38. Sulfate transport via ABC system (periplasm) (SULabcpp), EC 3.6.3.25
   ATP [cytosol] + H2O [cytosol] + Sulfate [periplasm] → ADP [cytosol] + H+ [cytosol] + Phosphate [cytosol] + Sulfate [cytosol]
   Genes: k141_155_29 or k141_169_51 or k141_179_10 or k141_17_34 or (k141_39_5 and k141_50_84)
   Rhea 10192, 10193; MetaNetX MNXR104655

39. Thiosulfate transport via ABC system (periplasm) (TSULabcpp), EC 3.6.3.25
   ATP [cytosol] + H2O [cytosol] + Thiosulfate [periplasm] → ADP [cytosol] + H+ [cytosol] + Phosphate [cytosol] + Thiosulfate [cytosol]
   Genes: k141_169_51 or k141_179_10 or (k141_39_5 and k141_50_84)
   Rhea 29871, 29872; MetaNetX MNXR104964

40. Cadmium (Cd+2) ABC transporter (periplasm) (CD2abcpp), EC 3.6.3.3, 3.6.3.46
   ATP [cytosol] + Cadmium [cytosol] + H2O [cytosol] → ADP [cytosol] + Cadmium [periplasm] + H+ [cytosol] + Phosphate [cytosol]
   Genes: k141_44_20
   Rhea 12132, 12133; MetaNetX MNXR96495

41. Cadmium (+2) transport in via permease (no H+) (CD2tpp)
   Cadmium [periplasm] → Cadmium [cytosol]
   Rhea 28707, 28708; MetaNetX MNXR96499

42. Cadmium (Cd+2) transport out via proton antiport (periplasm) (CD2t3pp)
   Cadmium [cytosol] + H+ [periplasm] → Cadmium [periplasm] + H+ [cytosol]
   Genes: k141_23_14
   Rhea 28739, 28740; MetaNetX MNXR96497

43. Chloride transport out via proton antiport (2:1) (periplasm) (CLt3_2pp)
   2 Chloride [cytosol] + H+ [periplasm] → 2 Chloride [periplasm] + H+ [cytosol]
   Genes: k141_123_76 or k141_24_18
   Rhea 29567, 29568; MetaNetX MNXR96796

44. Chloride ion transport in via diffusion (periplasm) (CLtipp)
   Chloride [periplasm] → Chloride [cytosol]

45. Cobalt (Co+2) ABC transporter (periplasm) (COBALT2abcpp)
   ATP [cytosol] + Co2+ [cytosol] + H2O [cytosol] → ADP [cytosol] + Co2+ [periplasm] + H+ [cytosol] + Phosphate [cytosol]
   Genes: k141_163_1 or k141_44_20
   Rhea 32779, 32780; MetaNetX MNXR96819

46. Cobalt transport in via permease (no H+) (COBALT2tpp)
   Co2+ [periplasm] → Co2+ [cytosol]
   Genes: k141_139_29
   Rhea 28578, 28579; MetaNetX MNXR96821

47. Cobalt (Co+2) transport out via proton antiport (periplasm) (COBALT2t3pp)
   Co2+ [cytosol] + H+ [periplasm] → Co2+ [periplasm] + H+ [cytosol]
   Genes: k141_23_14
   MetaNetX MNXR96820

48. Cobalt II transport via ABC system periplasm I (Cobalt2abcppI)
   ATP [cytosol] + Co2+ [periplasm] + H2O [cytosol] → ADP [cytosol] + Co2+ [cytosol] + H+ [cytosol] + Phosphate [cytosol]
   Genes: k141_130_8 or k141_163_1
   Rhea 32779, 32780; MetaNetX MNXR96862

49. Potassium ABC transporter (periplasm) (Kabcpp), EC 3.6.3.10, 3.6.3.12
   ATP [cytosol] + H2O [cytosol] + Potassium [periplasm] → ADP [cytosol] + H+ [cytosol] + Potassium [cytosol] + Phosphate [cytosol]
   Genes: (k141_17_38 and k141_17_39) or (k141_17_38 and k141_17_39 and k141_17_40) or (k141_17_38 and k141_17_39 and k141_17_40 and k141_17_56)
   Rhea 16777, 16778; MetaNetX MNXR100657

50. Potassium transport out via proton antiport (periplasm) (Kt3pp)
   H+ [periplasm] + Potassium [cytosol] → H+ [cytosol] + Potassium [periplasm]
   Genes: k141_112_8 or k141_133_11 or k141_139_72 or k141_153_65
   Rhea 29467, 29468; MetaNetX MNXR100939

51. Potassium transport in via proton symport (periplasm) (Kt2pp)
   H+ [periplasm] + Potassium [periplasm] → H+ [cytosol] + Potassium [cytosol]
   Genes: k141_123_87 or k141_153_18 or k141_49_37 or (k141_123_88 and k141_153_18)
   Rhea 28490, 28491; MetaNetX MNXR100951

52. Manganese (Mn+2) transport out via proton antiport (periplasm) (MN2t3pp)
   H+ [periplasm] + Manganese [cytosol] → H+ [cytosol] + Manganese [periplasm]
   Genes: k141_23_14
   MetaNetX MNXR101669

53. Manganese Mn2 transport via ABC system periplasm (MNabc_1), EC 3.6.3.35
   ATP [cytosol] + H2O [cytosol] + Manganese [periplasm] → ADP [cytosol] + H+ [cytosol] + Manganese [cytosol] + Phosphate [cytosol]
   Genes: k141_177_24 or k141_47_73
   Rhea 17365, 17366; MetaNetX MNXR101680

54. Nickle (Ni+2) ABC transporter (periplasm) (NI2abcpp), EC 3.6.3.24
   ATP [cytosol] + H2O [cytosol] + Nickel [cytosol] → ADP [cytosol] + H+ [cytosol] + Nickel [periplasm] + Phosphate [cytosol]
   Genes: k141_44_20
   Rhea 15557, 15558; MetaNetX MNXR101955

55. Nickel (+2) transport in via permease (no H+) (NI2tpp)
   Nickel [periplasm] → Nickel [cytosol]
   Genes: k141_139_29
   Rhea 29831, 29832; MetaNetX MNXR101958

56. Nickle (Ni+2) transport out via proton antiport (periplasm) (NI2t3pp)
   H+ [periplasm] + Nickel [cytosol] → H+ [cytosol] + Nickel [periplasm]
   Genes: k141_23_14
   MetaNetX MNXR101956

57. Nickel transport via ABC system (uptake, periplasm) (NI2uabcpp), EC 3.6.3.24
   ATP [cytosol] + H2O [cytosol] + Nickel [periplasm] → ADP [cytosol] + H+ [cytosol] + Nickel [cytosol] + Phosphate [cytosol]
   Genes: k141_122_80 or k141_163_1
   Rhea 15557, 15558; MetaNetX MNXR101959

58. Zinc (Zn+2) ABC transporter, efflux (periplasm) (ZN2abcpp), EC 3.6.3.5
   ATP [cytosol] + H2O [cytosol] + Zinc [cytosol] → ADP [cytosol] + H+ [cytosol] + Phosphate [cytosol] + Zinc [periplasm]
   Genes: k141_44_20
   Rhea 20621, 20622; MetaNetX MNXR105277

59. Zinc (Zn+2) transport via ABC system (periplasm) (ZNabcpp), EC 3.6.3.5
   ATP [cytosol] + H2O [cytosol] + Zinc [periplasm] → ADP [cytosol] + H+ [cytosol] + Phosphate [cytosol] + Zinc [cytosol]
   Genes: k141_139_21 or k141_47_73 or (k141_139_21 and k141_47_73)
   Rhea 29795, 29796; MetaNetX MNXR105281

60. Zinc (Zn+2) transport out via proton antiport (periplasm) (ZN2t3pp)
   H+ [periplasm] + Zinc [cytosol] → H+ [cytosol] + Zinc [periplasm]
   Genes: k141_23_14
   Rhea 28839, 28840; MetaNetX MNXR105278